Cardiolipin Biosynthesis CL(12:0/i-14:0/20:0/20:0) (SMP0193642)

Organism: Homo sapiens
Category: Metabolite Pathway / Metabolic

Reactions among these elements:
1. Dihydroxyacetone phosphate + NADH => Glycerol 3-phosphate + NAD; catalysed by Glycerol-3-phosphate dehydrogenase [NAD(+)], cytoplasmic (GPD1)
2. Lauroyl-CoA + Glycerol 3-phosphate => Coenzyme A + LysoPA(12:0/0:0); catalysed by Glycerol-3-phosphate acyltransferase (GPAM), glycerol-3-phosphate acyltransferase

Proteins:
Glycerol-3-phosphate dehydrogenase [NAD(+)], cytoplasmic (GPD1, P21695); 1-Acyl-sn-glycerol-3-phosphate acyltransferase epsilon (AGPAT5, Q9NUQ2); Phosphatidate cytidylyltransferase 2 (CDS2, O95674); CDP-diacylglycerol--glycerol-3-phosphate 3-phosphatidyltransferase, mitochondrial (PGS1, Q32NB8); Phosphatidylglycerophosphatase and protein-tyrosine phosphatase 1 (PTPMT1, Q8WUK0); Cardiolipin synthase (CRLS1, Q9UJA2); Glycerol-3-phosphate acyltransferase

Genes in the diagram:
GPAM

Metabolites:
CDP-DG(20:0/20:0); Coenzyme A; Cytidine monophosphate; Cytidine triphosphate; Dihydroxyacetone phosphate; Glycerol 3-phosphate; Hydrogen Ion; Isotetradecanoyl-CoA; Lauroyl-CoA; LysoPA(12:0/0:0); NAD; NADH; PG(16:0/16:0); Phosphate; Pyrophosphate; Water

Description:
Cardiolipin (CL) is an important component of the inner mitochondrial membrane where it constitutes about 20% of the total lipid composition. It is essential for the optimal function of numerous enzymes that are involved in mitochondrial energy metabolism (Wikipedia). Cardiolipin biosynthesis occurs mainly in the mitochondria, but there also exists an alternative synthesis route for CDP-diacylglycerol that takes place in the endoplasmic reticulum. This second route may supplement this pathway. All membrane-localized enzymes are coloured dark green in the image. First, dihydroxyacetone phosphate (or glycerone phosphate) from glycolysis is used by the cytosolic enzyme glycerol-3-phosphate dehydrogenase [NAD(+)] to synthesize sn-glycerol 3-phosphate. Second, the mitochondrial outer membrane enzyme glycerol-3-phosphate acyltransferase esterifies an acyl-group to the sn-1 position of sn-glycerol 3-phosphate to form 1-acyl-sn-glycerol 3-phosphate (lysophosphatidic acid or LPA). Third, the enzyme 1-acyl-sn-glycerol-3-phosphate acyltransferase converts LPA into phosphatidic acid (PA or 1,2-diacyl-sn-glycerol 3-phosphate) by esterifying an acyl-group to the sn-2 position of the glycerol backbone. PA is then transferred to the inner mitochondrial membrane to continue cardiolipin synthesis. Fourth, magnesium-dependent phosphatidate cytidylyltransferase catalyzes the conversion of PA into CDP-diacylglycerol. Fifth, CDP-diacylglycerol--glycerol-3-phosphate 3-phosphatidyltransferase synthesizes phosphatidylglycerophosphate (PGP). Sixth, phosphatidylglycerophosphatase and protein-tyrosine phosphatase dephosphorylates PGP to form phosphatidylglycerol (PG). Last, cardiolipin synthase catalyzes the synthesis of cardiolipin by transferring a phosphatidyl group from a second CDP-diacylglycerol to PG. It requires a divalent metal cation cofactor.

References:
PMID 16678169, PMID 21173190, PMID 22409430, PMID 18238778, PMID 16460752, PMID 24549054, PMID 7772607, PMID 14702039, PMID 17974005